Cardiolipin Biosynthesis CL(16:0/20:3(11Z,14Z,17Z)/14:0/20:4(5Z,8Z,11Z,14Z)) (SMP0207192)

Organism: Homo sapiens
Category: Metabolite Pathway / Metabolic

Summary:
Cardiolipin (CL) is an important component of the inner mitochondrial membrane where it constitutes about 20% of the total lipid composition. It is essential for the optimal function of numerous enzymes that are involved in mitochondrial energy metabolism (Wikipedia). Cardiolipin biosynthesis occurs mainly in the mitochondria, but there also exists an alternative synthesis route for CDP-diacylglycerol that takes place in the endoplasmic reticulum. This second route may supplement this pathway. All membrane-localized enzymes are coloured dark green in the image. First, dihydroxyacetone phosphate (or glycerone phosphate) from glycolysis is used by the cytosolic enzyme glycerol-3-phosphate dehydrogenase [NAD(+)] to synthesize sn-glycerol 3-phosphate. Second, the mitochondrial outer membrane enzyme glycerol-3-phosphate acyltransferase esterifies an acyl-group to the sn-1 position of sn-glycerol 3-phosphate to form 1-acyl-sn-glycerol 3-phosphate (lysophosphatidic acid or LPA). Third, the enzyme 1-acyl-sn-glycerol-3-phosphate acyltransferase converts LPA into phosphatidic acid (PA or 1,2-diacyl-sn-glycerol 3-phosphate) by esterifying an acyl-group to the sn-2 position of the glycerol backbone. PA is then transferred to the inner mitochondrial membrane to continue cardiolipin synthesis. Fourth, magnesium-dependent phosphatidate cytidylyltransferase catalyzes the conversion of PA into CDP-diacylglycerol. Fifth, CDP-diacylglycerol--glycerol-3-phosphate 3-phosphatidyltransferase synthesizes phosphatidylglycerophosphate (PGP). Sixth, phosphatidylglycerophosphatase and protein-tyrosine phosphatase dephosphorylates PGP to form phosphatidylglycerol (PG). Last, cardiolipin synthase catalyzes the synthesis of cardiolipin by transferring a phosphatidyl group from a second CDP-diacylglycerol to PG. It requires a divalent metal cation cofactor.

Reactions among these elements:
1. Dihydroxyacetone phosphate + NADH => Glycerol 3-phosphate + NAD; catalysed by Glycerol-3-phosphate dehydrogenase [NAD(+)], cytoplasmic (GPD1)

Proteins:
Glycerol-3-phosphate dehydrogenase [NAD(+)], cytoplasmic (GPD1, P21695); 1-Acyl-sn-glycerol-3-phosphate acyltransferase epsilon (AGPAT5, Q9NUQ2); Phosphatidate cytidylyltransferase 2 (CDS2, O95674); CDP-diacylglycerol--glycerol-3-phosphate 3-phosphatidyltransferase, mitochondrial (PGS1, Q32NB8); Phosphatidylglycerophosphatase and protein-tyrosine phosphatase 1 (PTPMT1, Q8WUK0); Cardiolipin synthase (CRLS1, Q9UJA2); Glycerol-3-phosphate acyltransferase

Genes in the diagram:
GPAM

Metabolites:
CDP-DG(14:0/20:4(5Z,8Z,11Z,14Z)); Coenzyme A; Cytidine monophosphate; Cytidine triphosphate; Dihydroxyacetone phosphate; Eicosatrienoyl-CoA; Glycerol 3-phosphate; Hydrogen Ion; LysoPA(16:0/0:0); NAD; NADH; PG(16:0/16:0); Phosphate; Pyrophosphate; Water

References:
PMID 16678169, PMID 21173190, PMID 22409430, PMID 16460752, PMID 24549054, PMID 7772607, PMID 14702039, PMID 17974005